One subsystem of SRR9220106.asm1 (Gibbons-Lab/2021_microbiome_course_data), a genome-scale metabolic model of an organism or community that the file does not name: 3 reactions and 5 genes.
The model file names no subsystems; reactions are grouped by the subsystem or pathway that their identifiers have in BiGG, VMH, KEGG or MetaCyc, so a group may be only a fragment of its pathway.

- Formate + NADP+ => CO2 + NADPH in the cytosol. FORMATE-DEHYDROGENASE-NADP+-RXN, encoded by k141_395_121 or k141_91_21.
- 4.5 H+ [cytosol] + NADH [cytosol] + Ubiquinone-8 [cytosol] => 3.5 H+ [extracellular space] + NAD+ [cytosol] + Ubiquinol-8 [cytosol]. NADH dehydrogenase (ubiquinone-8 & 3.5 protons) (EC 1.6.5.3), encoded by k141_590_592. MetaNetX MNXR101873.
- H+ + NADPH + Succinyl-CoA <=> CoA + NADP+ + Succinic semialdehyde in the cytosol. Succinyl-coA reductase (NADPH) (EC 1.2.1.76), encoded by k141_27_21 or k141_477_160. Rhea 26450, 26451; KEGG R09280; MetaNetX MNXR104542.

Subsystem: Oxidoreduction of electron transfer metabolites